C4 photosynthetic carbon assimilation cycle, NAD-ME type in an organism or community that the file does not name
Subsystem of Mergem of  translated to metanetx (mergem v1.1.0) (natJimenez/eukaryo_methods), a genome-scale metabolic model of an organism or community that the file does not name. It holds 7 reactions and 25 genes.

reaction | equation | compartment | EC | gene rule | PMID
malate dehydrogenase (oxaloacetate-decarboxylating) | (S)-malate + NAD+ => pyruvate + CO2 + NADH | cytosol | - | gp_EGW__ZERO____FIVE____NINE____ZERO____SEVEN______FOUR____SIX______ONE__ or gp_EGW__ZERO____FOUR____FOUR____THREE____THREE______FOUR____SIX______ONE__ or gp_EGV__NINE____EIGHT____NINE____NINE____FOUR______FOUR____SIX______ONE__ or gp_EGV__NINE____FOUR____FIVE____ONE____FOUR______FOUR____SIX______ONE__ or gp_EGW__ZERO____NINE____NINE____SEVEN____TWO______FOUR____SIX______ONE__ | -
glutamate—pyruvate aminotransferase | 2-oxoglutarate + L-alanine <=> L-glutamate + pyruvate | cytosol | - | gp_EGV__NINE____TWO____SIX____NINE____THREE______FOUR____SIX______ONE__ or gp_EGW__ZERO____TWO____ZERO____ONE____SEVEN______FOUR____SIX______ONE__ | -
alanine transaminase | 2-oxoglutarate + L-alanine <=> L-glutamate + pyruvate | cytosol | - | gp_EGV__NINE____TWO____SIX____NINE____THREE______FOUR____SIX______ONE__ or gp_EGW__ZERO____TWO____ZERO____ONE____SEVEN______FOUR____SIX______ONE__ | -
aspartate transaminase | L-aspartate + 2-oxoglutarate <=> oxaloacetate + L-glutamate | cytosol | - | gp_EGW__ZERO____ONE____SEVEN____FIVE____FIVE______FOUR____SIX______ONE__ or gp_EGV__NINE____NINE____THREE____ZERO____FIVE______FOUR____SIX______ONE__ | -
malate dehydrogenase | (S)-malate + NAD+ <=> oxaloacetate + NADH + H+ | cytosol | - | gp_EGW__ZERO____ZERO____THREE____FIVE____EIGHT______FOUR____SIX______ONE__ or gp_EGW__ZERO____ONE____EIGHT____THREE____FIVE______FOUR____SIX______ONE__ | -
aspartate aminotransferase | L-aspartate + 2-oxoglutarate <=> L-glutamate + oxaloacetate | cytosol | - | gp_EGW__ZERO____ONE____SEVEN____FIVE____FIVE______FOUR____SIX______ONE__ or gp_EGV__NINE____NINE____THREE____ZERO____FIVE______FOUR____SIX______ONE__ | -
carbonic anhydrase | hydrogencarbonate + H+ <=> CO2 + H2O | cytosol | - | gp_EGV__NINE____THREE____FIVE____ZERO____ZERO______FOUR____SIX______ONE__ or gp_EGV__NINE____THREE____FIVE____ZERO____ONE______FOUR____SIX______ONE__ or gp_EGV__NINE____THREE____FIVE____ZERO____TWO______FOUR____SIX______ONE__ or gp_EGW__ONE____FOUR____SIX____FIVE____ZERO______FOUR____SIX______ONE__ or gp_EGW__ZERO____EIGHT____TWO____SIX____TWO______FOUR____SIX______ONE__ or gp_EGW__ZERO____SEVEN____EIGHT____EIGHT____THREE______FOUR____SIX______ONE__ or gp_EGV__NINE____FOUR____NINE____THREE____ZERO______FOUR____SIX______ONE__ or gp_EGV__NINE____EIGHT____FIVE____EIGHT____SIX______FOUR____SIX______ONE__ or gp_EGV__NINE____SEVEN____SIX____ONE____FIVE______FOUR____SIX______ONE__ or gp_EGW__ZERO____SEVEN____EIGHT____EIGHT____ONE______FOUR____SIX______ONE__ or gp_EGW__ZERO____FIVE____EIGHT____FIVE____ZERO______FOUR____SIX______ONE__ or gp_EGV__NINE____FOUR____ZERO____NINE____TWO______FOUR____SIX______ONE__ or gp_EGW__ZERO____SEVEN____ONE____FIVE____EIGHT______FOUR____SIX______ONE__ or gp_EGV__NINE____THREE____FIVE____ZERO____THREE______FOUR____SIX______ONE__ | -